A KEGG organism pathway
Organism: Bacillus thuringiensis MC28 (Prokaryotes > Bacteria > Bacilli > Bacillus)
Genes are placed on KEGG's reference pathway by orthology. The organism may not use every step.

Interactions and regulation (reference wiring, genes placed by orthology):
- MC28_3340 [ptsI] activates ptsH/MC28_F114 [ptsH] by phosphorylation.
- ptsH/MC28_F114 [ptsH] activates crr, MC28_5226 [nagE], MC28_0099 [scrA], MC28_0202 [bglF], the complex of MC28_5356 [treB] + crr, the complex of MC28_0069 [celB] group (MC28_0069 [celB], MC28_1669 [celB], MC28_4443 [celB], MC28_4449 [celB]) + MC28_0068 [celA]/MC28_1668 [celA]/MC28_4450 [celA] + MC28_0067 [celC]/MC28_4442 [celC]/MC28_4448 [celC], the complex of MC28_F122 [manZ] + MC28_F121 [manY] + MC28_F120 [manX], MC28_3342 [ptsG] and MC28_F234 [manP] by phosphorylation.
- crr is linked to D-Glucose 6-phosphate (relation type not given).
- The complex of MC28_F122 [manZ] + MC28_F121 [manY] + MC28_F120 [manX] is linked to D-Mannose 6-phosphate (relation type not given).
- MC28_3342 [ptsG] is linked to D-Glucose 6-phosphate (relation type not given).
- MC28_5226 [nagE] is linked to N-Acetyl-D-glucosamine 6-phosphate (relation type not given).
- crr is linked to Maltose 6'-phosphate/D-Glucose 6-phosphate (relation type not given).
- MC28_0202 [bglF] is linked to Arbutin 6-phosphate/Salicin 6-phosphate (relation type not given).
- MC28_0099 [scrA] is linked to Sucrose 6-phosphate (relation type not given).
- crr is linked to Arbutin 6-phosphate/Salicin 6-phosphate/6-Phospho-beta-D-glucosyl-(1,4)-D-glucose (relation type not given).
- crr is linked to N-Acetylmuramic acid 6-phosphate (relation type not given).
- The complex of MC28_5356 [treB] + crr is linked to alpha,alpha'-Trehalose 6-phosphate (relation type not given).
- MC28_F234 [manP] activates D-Mannose 6-phosphate by phosphorylation.
- The complex of MC28_0069 [celB] group + MC28_0068 [celA]/MC28_1668 [celA]/MC28_4450 [celA] + MC28_0067 [celC]/MC28_4442 [celC]/MC28_4448 [celC] is linked to N,N'-Diacetylchitobiose 6'-phosphate/6-Phospho-beta-D-glucosyl-(1,4)-D-glucose (relation type not given).
- ptsH/MC28_F114 [ptsH] activates MC28_2880 [fruA] by phosphorylation.
- D-Glucose is linked to crr (relation type not given).
- D-Mannose is linked to the complex of MC28_F122 [manZ] + MC28_F121 [manY] + MC28_F120 [manX] (relation type not given).
- MC28_2881 [fruK] is linked to beta-D-Fructose 1,6-bisphosphate (relation type not given).
- N-Acetyl-D-glucosamine is linked to MC28_5226 [nagE] (relation type not given).
- Maltose/D-Glucose is linked to crr (relation type not given).
- D-Glucose/D-Glucoside is linked to MC28_3342 [ptsG] (relation type not given).
- Sucrose is linked to MC28_0099 [scrA] (relation type not given).
- Arbutin/Salicin is linked to MC28_0202 [bglF] (relation type not given).
- Arbutin/Salicin/Cellobiose is linked to crr (relation type not given).
- alpha,alpha-Trehalose is linked to the complex of MC28_5356 [treB] + crr (relation type not given).
- N-Acetylmuramate is linked to crr (relation type not given).
- D-Mannose activates MC28_F234 [manP] by phosphorylation.
- Cellobiose/Chitobiose is linked to the complex of MC28_0069 [celB] group + MC28_0068 [celA]/MC28_1668 [celA]/MC28_4450 [celA] + MC28_0067 [celC]/MC28_4442 [celC]/MC28_4448 [celC] (relation type not given).

Genes:
- MC28_3340: Phosphoenolpyruvate-protein phosphotransferase [K08483; EC 2.7.3.9]
- ptsH (MC28_3341): phosphocarrier protein HPr [K02784]
- MC28_F114: phosphocarrier protein HPr [K02784]
- MC28_3342: Glucose-specific phosphotransferase enzyme IIA component [K20118; EC 2.7.1.199]
- crr (MC28_4557): PTS system, glucose subfamily, IIA subunit [K02777; EC 2.7.1.-]
- MC28_5226: PTS system, N-acetylglucosamine-specific IIBC subunit [K02804; EC 2.7.1.193]
- MC28_5095: Glucose-specific phosphotransferase enzyme IIA component [K20108; EC 2.7.1.208]
- MC28_0099: Phosphotransferase system EIIC [K02810; EC 2.7.1.211]
- MC28_0202: Beta-glucoside-specific phosphotransferase enzyme IIA component [K02757; EC 2.7.1.-]
- MC28_5356: Protein-N p-phosphohistidine-sugar phosphotransferase [K02819; EC 2.7.1.201]
- MC28_F234: Phosphotransferase system mannose-specific enzyme IIBCA [K25814; EC 2.7.1.191]
- MC28_0067: PTS system, lichenan oligosaccharide-specific IIA component [K02759; EC 2.7.1.196, 2.7.1.205]
- MC28_4442: PTS system, cellobiose-specific IIA component [K02759; EC 2.7.1.196, 2.7.1.205]
- MC28_4448: Lichenan-specific phosphotransferase enzyme IIA component [K02759; EC 2.7.1.196, 2.7.1.205]
- MC28_0068: Phosphotransferase system lactose/cellobiose-specific IIB subunit [K02760; EC 2.7.1.196, 2.7.1.205]
- MC28_1668: Phosphotransferase system, lactose/cellobiose-specific IIB subunit [K02760; EC 2.7.1.196, 2.7.1.205]
- MC28_4450: PTS system, IIB component [K02760; EC 2.7.1.196, 2.7.1.205]
- MC28_0069: Cellobiose PTS, EIIC [K02761]
- MC28_1669: PTS system, cellobiose-specific IIC component [K02761]
- MC28_4443: PTS system, lactose/cellobiose family IIC subunit [K02761]
- MC28_4449: Lichenan permease IIC component [K02761]
- MC28_F120: Mannose-specific phosphotransferase enzyme IIB component [K02794; EC 2.7.1.191]
- MC28_F121: PTS system, mannose-specific IIC component [K02795]
- MC28_F122: PTS system, mannose-specific IID component [K02796]
- MC28_2880: PTS system, IIbc component [K02770; EC 2.7.1.202]
- MC28_2881: 1-phosphofructokinase [K00882; EC 2.7.1.56]

This pathway is Phosphotransferase system (PTS) - Bacillus thuringiensis MC28.
KEGG pathway btm02060
Class: Environmental Information Processing > Membrane transport

The phosphoenolpyruvate (PEP)-dependent phosphotransferase system (PTS) is a major mechanism used by bacteria for uptake of carbohydrates, particularly hexoses, hexitols, and disaccharides, where the source of energy is from PEP. The PTS consists of two general components, enzyme I (EI) and histidine phosphocarrier protein (HPr), and of membrane-bound sugar specific permeases (enzymes II). Each enzyme II (EII) complex consists of one or two hydrophobic integral membrane domains (domains C and D) and two hydrophilic domains (domains A and B). EII complexes may exist as distinct proteins or as a single multidomain protein. The PTS catalyzes the uptake of carbohydrates and their conversion into their respective phosphoesters during transport. There are four successive phosphoryl transfers in the PTS. Initial autophosphorylation of EI, using PEP as a substrate, is followed by transfer of the phosphoryl group from EI to HPr. EIIA catalyzes the self-phosphoryl transfer from HPr after which the phosphoryl group is transferred to histidine or cysteine residues of EIIB. The sugar is transported through the membrane-bound EIIC and is phosphorylated by the appropriate sugar-specific EIIB.
